Cardiolipin Biosynthesis CL(8:0/8:0/a-17:0/i-21:0) (SMP0346264, PW352012)

Organism: Mus musculus
Category: Metabolite Pathway / Metabolic
Propagated by homology from PW290577

Description
Cardiolipin (CL) is an important component of the inner mitochondrial membrane where it constitutes about 20% of the total lipid composition. It is essential for the optimal function of numerous enzymes that are involved in mitochondrial energy metabolism (Wikipedia). Cardiolipin biosynthesis occurs mainly in the mitochondria, but there also exists an alternative synthesis route for CDP-diacylglycerol that takes place in the endoplasmic reticulum. This second route may supplement this pathway. All membrane-localized enzymes are coloured dark green in the image. First, dihydroxyacetone phosphate (or glycerone phosphate) from glycolysis is used by the cytosolic enzyme glycerol-3-phosphate dehydrogenase [NAD(+)] to synthesize sn-glycerol 3-phosphate. Second, the mitochondrial outer membrane enzyme glycerol-3-phosphate acyltransferase esterifies an acyl-group to the sn-1 position of sn-glycerol 3-phosphate to form 1-acyl-sn-glycerol 3-phosphate (lysophosphatidic acid or LPA). Third, the enzyme 1-acyl-sn-glycerol-3-phosphate acyltransferase converts LPA into phosphatidic acid (PA or 1,2-diacyl-sn-glycerol 3-phosphate) by esterifying an acyl-group to the sn-2 position of the glycerol backbone. PA is then transferred to the inner mitochondrial membrane to continue cardiolipin synthesis. Fourth, magnesium-dependent phosphatidate cytidylyltransferase catalyzes the conversion of PA into CDP-diacylglycerol. Fifth, CDP-diacylglycerol--glycerol-3-phosphate 3-phosphatidyltransferase synthesizes phosphatidylglycerophosphate (PGP). Sixth, phosphatidylglycerophosphatase and protein-tyrosine phosphatase dephosphorylates PGP to form phosphatidylglycerol (PG). Last, cardiolipin synthase catalyzes the synthesis of cardiolipin by transferring a phosphatidyl group from a second CDP-diacylglycerol to PG. It requires a divalent metal cation cofactor.

Proteins
Glycerol-3-phosphate dehydrogenase [NAD(+)], cytoplasmic (Gpd1, P13707); Glycerol-3-phosphate dehydrogenase [NAD(+)], cytoplasmic (Gpd1, Q5DTS5); 1-Acyl-sn-glycerol-3-phosphate acyltransferase epsilon (Agpat5, Q9D1E8); 1-acyl-sn-glycerol-3-phosphate acyltransferase epsilon (Agpat5, Q8CGN6); Phosphatidate cytidylyltransferase 2 (Cds2, Q99L43); Phosphatidate cytidylyltransferase 2 (Cds2, Q6NSU1); CDP-diacylglycerol--glycerol-3-phosphate 3-phosphatidyltransferase, mitochondrial (Pgs1, Q8BHF7); CDP-diacylglycerol--glycerol-3-phosphate 3-phosphatidyltransferase, mitochondrial (Pgs1, Q8R4R7); Phosphatidylglycerophosphatase and protein-tyrosine phosphatase 1 (Ptpmt1, Q66GT5); Phosphatidylglycerophosphatase and protein-tyrosine phosphatase 1 (Ptpmt1, Q9D622); Glycerol-3-phosphate acyltransferase; Cardiolipin synthase

Genes in the diagram
Gpam, Crls1

Metabolites
CDP-DG(a-17:0/i-21:0); Coenzyme A; Cytidine monophosphate; Cytidine triphosphate; Dihydroxyacetone phosphate; Glycerol 3-phosphate; Hydrogen Ion; LysoPA(8:0/0:0); NAD; NADH; Octanoyl-CoA; PA(8:0/8:0); PG(16:0/16:0); Phosphate; Pyrophosphate; Water

Reactions among these elements
1. Dihydroxyacetone phosphate + NADH => Glycerol 3-phosphate + NAD; enzyme: Glycerol-3-phosphate dehydrogenase [NAD(+)], cytoplasmic (Gpd1)
2. Octanoyl-CoA + Glycerol 3-phosphate => Coenzyme A + LysoPA(8:0/0:0); enzyme: Glycerol-3-phosphate acyltransferase (Gpam)
3. LysoPA(8:0/0:0) + Octanoyl-CoA => Coenzyme A + PA(8:0/8:0); enzyme: 1-Acyl-sn-glycerol-3-phosphate acyltransferase epsilon

References
PMID 3027100, PMID 3755721, PMID 3015943, PMID 1721057, PMID 16682971, PMID 16141072